Organism: Escherichia coli
Category: Metabolic

Summary
Phospholipids are membrane components in E. coli. The major phospholipids of E. coli are phosphatidylethanolamine, phosphatidylglycerol and cardiolipin. All phospholipids contain sn-glycerol-3-phosphate esterified with fatty acids at the sn-1 and sn-2 positions. The reaction starts from a glycerone phosphate (dihydroxyacetone phosphate) produced in glycolysis. The glycerone phosphate is transformed to a sn-glycerol 3-phosphate (glycerol 3 phosphate) by NADPH driven glycerol-3-phosphate dehydrogenase. Sn-glycerol 3-phosphate is transformed to a 1-acyl-sn-glycerol 3-phosphate(1-oleyl-2-lyso-phosphatidate , 1-palmitoylglycerol 3-phosphate , 1-stearoyl-sn-glycerol 3-phosphate). This can be achieve by a sn-glycerol-3-phosphate 1-0-acyltransferase that interacts either with a long-chain acyl-CoA or with an acyl-[acp]. The 1-acyl-sn-glycerol 3-phosphate is transformed into a 1,2-diacyl-sn-glycerol 3-phosphate through a 1-acylglycerol-3-phosphate O-acyltransferase. This compound is then converted into a CPD-diacylglycerol through a CTP (phosphatidate cytididyltransferase. CPD-diacylglycerol can be transformed either to a L-1-phosphatidylserine or a L-1-phosphatidylglycerol-phosphate through a phosphatidylserine synthase or a phosphatidylglycerophosphate synthase respectively. The L-1-phosphatidylserine transforms into L-1-phosphatidylethanolamine through a phosphatidylserine decarboxylase, o the other hand L-1-phosphatidylglycerol-phosphate gets transformed into a L-1-phosphatidyl-glycerol through a phosphatidylglycerophosphatase. These 2 products combines produce a cardiolipin and a ethanolamine. The L-1 phosphatidyl-glycerol can also interact with cardiolipin synthase resulting in a glycerol and a cardiolipin.

References
PMID 26443744

Pathway: Phospholipid Biosynthesis CL(15:0cyclo/17:0cycw7/16:1(9Z)/16:1(9Z)) (PW755564)